One subsystem of AGORA2 Streptococcus agalactiae MRI Z1 216, a genome-scale metabolic model of Streptococcus agalactiae MRI Z1 216, version 2.01: 7 reactions and 1 gene.

- Fe2+ + Protoporphyrin → 2 H+ + Protoheme in the cytosol. Ferrochelatase, Cytosol, no gene assigned. MetaNetX MNXR70157.
- L-Glutamate 1-semialdehyde ⇌ 5-Amino-4-oxopentanoate in the cytosol. glutamate-1-semialdehyde aminotransferase (EC 5.4.3.8), no gene assigned. MetaNetX MNXR2422.
- 2 5-Amino-4-oxopentanoate → 2 H2O + H+ + Porphobilinogen in the cytosol. Porphobilinogen Synthase (EC 4.2.1.24), no gene assigned. Rhea 24067; KEGG R00036; MetaNetX MNXR103095.
- H2O + 4 Porphobilinogen → Hydroxymethylbilane + 4 Ammonium in the cytosol. Hydroxymethylbilane Synthase (EC 2.5.1.61, 4.3.1.8), no gene assigned. Rhea 13188; KEGG R00084; MetaNetX MNXR100658.
- Hydroxymethylbilane → H2O + Uroporphyrinogen III in the cytosol. Uroporphyrinogen-Iii Synthase (EC 4.2.1.75), no gene assigned. KEGG R03165; MetaNetX MNXR105139.
- 4 H+ + Uroporphyrinogen III → 4 CO2 + Coproporphyrinogen III in the cytosol. Uroporphyrinogen Decarboxylase (Uroporphyrinogen Iii) (EC 4.1.1.37), no gene assigned. KEGG R03197; MetaNetX MNXR105140.
- Coproporphyrinogen III + 2 H+ + O2 → 2 CO2 + 2 H2O + Protoporphyrinogen IX in the cytosol. Coproporphyrinogen Oxidase (O2 Required) (EC 1.3.3.3), encoded by SAG0164_RS13900. Rhea 18260; KEGG R03220; MetaNetX MNXR96880.

Subsystem: Heme synthesis